Tyrosine, Tryptophan, and Phenylalanine Metabolism in an organism or community that the file does not name
Subsystem of GCF_027691005.1 (pascalaldo/bigg_models_data), a genome-scale metabolic model of an organism or community that the file does not name. It holds 18 reactions and 24 genes.
The model file names no subsystems; reactions are grouped by the subsystem or pathway that their identifiers have in BiGG, VMH, KEGG or MetaCyc, so a group may be only a fragment of its pathway.

1. 3-deoxy-D-arabino-heptulosonate 7-phosphate synthetase, EC 2.5.1.54
   D-Erythrose 4-phosphate + H2O + Phosphoenolpyruvate -> 2-Dehydro-3-deoxy-D-arabino-heptonate 7-phosphate + Phosphate  (cytosol)
   Genes: CLOINNGCF_027691005_06440 or CLOINNGCF_027691005_16130

2. 3-dehydroquinate synthase, EC 4.2.3.4
   2-Dehydro-3-deoxy-D-arabino-heptonate 7-phosphate -> 3-Dehydroquinate + Phosphate  (cytosol)
   Genes: CLOINNGCF_027691005_06450

3. 3-dehydroquinate dehydratase, irreversible, EC 4.2.1.10
   3-Dehydroquinate -> 3-Dehydroshikimate + H2O  (cytosol)
   Genes: CLOINNGCF_027691005_05575 or CLOINNGCF_027691005_13250 or CLOINNGCF_027691005_16085

4. Shikimate dehydrogenase, EC 1.1.1.25, 1.1.1.282
   3-Dehydroshikimate + H+ + NADPH <-> NADP+ + Shikimate  (cytosol)
   Genes: CLOINNGCF_027691005_16110 or CLOINNGCF_027691005_16125

5. Phenylalanine transaminase, EC 2.6.1.1, 2.6.1.5, 2.6.1.57, 2.6.1.9
   2-Oxoglutarate + L-Phenylalanine <-> L-Glutamate + Phenylpyruvate  (cytosol)
   Genes: CLOINNGCF_027691005_13650 or CLOINNGCF_027691005_13660 or CLOINNGCF_027691005_18545 or CLOINNGCF_027691005_19180

6. Tyrosine transaminase, EC 2.6.1.1, 2.6.1.5, 2.6.1.57, 2.6.1.9
   2-Oxoglutarate + L-Tyrosine <-> 3-(4-Hydroxyphenyl)pyruvate + L-Glutamate  (cytosol)
   Genes: CLOINNGCF_027691005_13650 or CLOINNGCF_027691005_13660 or CLOINNGCF_027691005_18545 or CLOINNGCF_027691005_19180

7. 3-phosphoshikimate 1-carboxyvinyltransferase, EC 2.5.1.19
   Phosphoenolpyruvate + Shikimate 5-phosphate <-> 5-O-(1-Carboxyvinyl)-3-phosphoshikimate + Phosphate  (cytosol)
   Genes: CLOINNGCF_027691005_06435

8. Chorismate synthase, EC 4.2.3.5
   5-O-(1-Carboxyvinyl)-3-phosphoshikimate -> Chorismate + Phosphate  (cytosol)
   Genes: CLOINNGCF_027691005_06445

9. Anthranilate synthase, EC 4.1.3.27
   Chorismate + L-Glutamine -> Anthranilate + L-Glutamate + H+ + Pyruvate  (cytosol)
   Genes: CLOINNGCF_027691005_00570 or (CLOINNGCF_027691005_00565 and CLOINNGCF_027691005_00570)

10. Anthranilate phosphoribosyltransferase, EC 2.4.2.18
   Anthranilate + 5-Phospho-alpha-D-ribose 1-diphosphate -> Diphosphate + N-(5-Phospho-D-ribosyl)anthranilate  (cytosol)
   Genes: CLOINNGCF_027691005_00570 or CLOINNGCF_027691005_00575

11. Phosphoribosylanthranilate isomerase (irreversible), EC 5.3.1.24
   N-(5-Phospho-D-ribosyl)anthranilate -> 1-(2-Carboxyphenylamino)-1-deoxy-D-ribulose 5-phosphate  (cytosol)
   Genes: CLOINNGCF_027691005_00585

12. Indole-3-glycerol-phosphate synthase, EC 4.1.1.48
   1-(2-Carboxyphenylamino)-1-deoxy-D-ribulose 5-phosphate + H+ -> C'-(3-Indolyl)-glycerol 3-phosphate + CO2 + H2O  (cytosol)
   Genes: CLOINNGCF_027691005_00580

13. Tryptophan synthase (indoleglycerol phosphate), EC 4.2.1.20
   C'-(3-Indolyl)-glycerol 3-phosphate + L-Serine -> Glyceraldehyde 3-phosphate + H2O + L-Tryptophan  (cytosol)
   Genes: CLOINNGCF_027691005_00590 or (CLOINNGCF_027691005_00590 and CLOINNGCF_027691005_00595)

14. Tryptophan synthase (indoleglycerol phosphate), EC 4.1.2.8, 4.2.1.20
   C'-(3-Indolyl)-glycerol 3-phosphate -> Glyceraldehyde 3-phosphate + Indole  (cytosol)
   Genes: CLOINNGCF_027691005_00590 or CLOINNGCF_027691005_00595

15. Tryptophan synthase (indole), EC 4.2.1.122, 4.2.1.20
   Indole + L-Serine -> H2O + L-Tryptophan  (cytosol)
   Genes: CLOINNGCF_027691005_00590

16. Chorismate mutase, EC 5.4.99.5
   Chorismate -> Prephenate  (cytosol)
   Genes: CLOINNGCF_027691005_06455 or CLOINNGCF_027691005_16130 or CLOINNGCF_027691005_20065

17. Prephenate dehydrogenase, EC 1.3.1.12
   NAD+ + Prephenate -> 3-(4-Hydroxyphenyl)pyruvate + CO2 + NADH  (cytosol)
   Genes: CLOINNGCF_027691005_06430

18. Prephenate dehydratase, EC 4.2.1.51, 4.2.1.91
   H+ + Prephenate -> CO2 + H2O + Phenylpyruvate  (cytosol)
   Genes: CLOINNGCF_027691005_06455

Genes: CLOINNGCF_027691005_00570, CLOINNGCF_027691005_00575, CLOINNGCF_027691005_00565, CLOINNGCF_027691005_06455, CLOINNGCF_027691005_16130, CLOINNGCF_027691005_20065, CLOINNGCF_027691005_06445, CLOINNGCF_027691005_06440, CLOINNGCF_027691005_06450, CLOINNGCF_027691005_05575, CLOINNGCF_027691005_13250, CLOINNGCF_027691005_16085, CLOINNGCF_027691005_00580, CLOINNGCF_027691005_13650, CLOINNGCF_027691005_13660, CLOINNGCF_027691005_18545, CLOINNGCF_027691005_19180, CLOINNGCF_027691005_06430, CLOINNGCF_027691005_00585, CLOINNGCF_027691005_06435, CLOINNGCF_027691005_16110, CLOINNGCF_027691005_16125, CLOINNGCF_027691005_00590, CLOINNGCF_027691005_00595